One subsystem of Path2Models BMID000000141012, a genome-scale metabolic model of Aeromonas hydrophila subsp. hydrophila (strain ATCC 7966 / NCIB 9240): 56 reactions and 43 genes.
The model assigns no subsystems; reactions are grouped by the KEGG pathway of their KEGG reaction, so a group may be only a fragment of its pathway. Arrows are two-way because the pipeline did not curate directions.

1. L-Glutamate:ammonia ligase (ADP-forming), EC 6.3.1.2
   H(+) + L-glutamine zwitterion + ADP + phosphate ⇌ NH4(+) + ATP + L-glutamate  (intracellular)
   Genes: glnA [AHA_0277] or AHA_RS20910 [AHA_4140] or glsB [AHA_3480]
   KEGG R00253

2. L-glutamate:NAD+ oxidoreductase (deaminating), EC 1.4.1.2, 1.4.1.3, 1.4.1.4
   H2O + NAD(+) + L-glutamate ⇌ H(+) + NADH(2-) + NH4(+) + 2-oxoglutarate  (intracellular)
   Genes: AHA_RS11565 [AHA_2288] or gdhA [AHA_1626] or gltB [AHA_2703] or AHA_RS13675 [AHA_2704] or AHA_RS14070 [AHA_2783]
   KEGG R00243

3. L-Glutamate:NADP+ oxidoreductase (deaminating), EC 1.4.1.13, 1.4.1.2, 1.4.1.3, 1.4.1.4
   H2O + NADP(+) + L-glutamate ⇌ H(+) + NH4(+) + 2-oxoglutarate + NADPH  (intracellular)
   Genes: gdhA [AHA_1626] or AHA_RS11565 [AHA_2288] or gltB [AHA_2703] or AHA_RS13675 [AHA_2704] or AHA_RS14070 [AHA_2783]
   KEGG R00248

4. N2-Acetyl-L-ornithine:2-oxoglutarate aminotransferase, EC 2.6.1.11
   2-oxoglutarate + N(2)-acetyl-L-ornithine zwitterion ⇌ 2-acetamido-5-oxopentanoate + L-glutamate  (intracellular)
   Genes: AHA_RS16095 [AHA_3180]
   KEGG R02283

5. N-acetyl-L-glutamate-5-semialdehyde:NADP+ 5-oxidoreductase (phosphrylating), EC 1.2.1.38
   H(+) + N-acetyl-L-gamma-glutamyl phosphate(3-) + NADPH ⇌ 2-acetamido-5-oxopentanoate + NADP(+) + phosphate  (intracellular)
   Genes: argC [AHA_0593]
   KEGG R03443

6. (S)-1-pyrroline-5-carboxylate:NADP+ oxidoreductase, EC 1.5.1.12
   2 H2O + (S)-1-pyrroline-5-carboxylate + NADP(+) ⇌ H(+) + NADPH + L-glutamate  (intracellular)
   Genes: putA [AHA_0776]
   KEGG R00708

7. L-Glutamine amidohydrolase, EC 1.4.1.13, 1.4.7.1, 3.5.1.2, 3.5.1.38, 4.3.3.6, 6.3.5.4, 6.3.5.5
   H2O + L-glutamine zwitterion ⇌ NH4(+) + L-glutamate  (intracellular)
   Genes: glsB [AHA_3480] or glnA [AHA_0277] or AHA_RS20910 [AHA_4140]
   KEGG R00256

8. (S)-1-pyrroline-5-carboxylate:NAD+ oxidoreductase, EC 1.5.1.-, 1.5.1.12
   2 H2O + (S)-1-pyrroline-5-carboxylate + NAD(+) ⇌ H(+) + NADH(2-) + L-glutamate  (intracellular)
   Genes: putA [AHA_0776]
   KEGG R00707

9. acetyl-CoA:L-glutamate N-acetyltransferase, EC 2.1.4.1, 2.3.1.1
   H(+) + CoA + N-acetyl-L-glutamate(2-) ⇌ acetyl-CoA(4-) + L-glutamate  (intracellular)
   Genes: argA [AHA_2569]
   KEGG R00259

10. acetyl-CoA:putrescine N-acetyltransferase, EC 2.3.1.57
   H(+) + N-acetylputrescinium + CoA ⇌ putrescine + acetyl-CoA(4-)  (intracellular)
   Genes: speG [AHA_2716]
   KEGG R01154

11. L-ornithine carboxy-lyase (putrescine-forming), EC 4.1.1.17
   H(+) + L-ornithinium(1+) ⇌ putrescine + CO(2)  (intracellular)
   Genes: AHA_RS06395 [AHA_1270]
   KEGG R00670

12. ATP:carbamate phosphotransferase, EC 2.7.2.2
   2 H(+) + carbamoyl phosphate(2-) + ADP ⇌ CO(2) + NH4(+) + ATP  (intracellular)
   Genes: arcC [AHA_2165] or arcC [AHA_4092]
   KEGG R00150

13. L-arginine carboxy-lyase (agmatine-forming), EC 4.1.1.19
   H(+) + L-argininium(1+) ⇌ CO(2) + agmatinium(2+)  (intracellular)
   Genes: speA [AHA_1613]
   KEGG R00566

14. Agmatine iminohydrolase, EC 3.5.3.12
   H2O + agmatinium(2+) ⇌ N-carbamoylputrescinium(1+) + NH4(+)  (intracellular)
   Genes: aguA [AHA_0738] or AHA_RS20220 [AHA_4002]
   KEGG R01416

15. 4-Guanidinobutanamide amidohydrolase, EC 3.5.1.4
   H2O + 4-guanidiniumylbutanamide(1+) ⇌ 4-guanidinobutanoic acid zwitterion + NH4(+)  (intracellular)
   Genes: AHA_RS03725 [AHA_0739]
   KEGG R03180

16. N2-succinyl-L-arginine iminohydrolase (decarboxylating), EC 2.6.1.69, 3.5.3.23
   2 H(+) + N(2)-(3-carboxylatopropionyl)-L-arginine(1-) + 2 H2O ⇌ N(2)-succinyl-L-ornithinate(1-) + CO(2) + 2 NH4(+)  (intracellular)
   Genes: astB [AHA_3105]
   KEGG R04189

17. Carbon-dioxide:ammonia ligase (ADP-forming,carbamate-phosphorylating), EC 6.3.4.16
   3 H(+) + carbamoyl phosphate(2-) + 2 ADP + phosphate ⇌ CO(2) + NH4(+) + H2O + 2 ATP  (intracellular)
   Genes: arcC [AHA_2165] or arcC [AHA_4092]
   KEGG R00149

18. R07415, EC 1.4.3.-
   gamma-L-glutamylputrescinium(1+) + H2O + dioxygen ⇌ gamma-glutamyl-gamma-aminobutyraldehyde + NH4(+) + hydrogen peroxide  (intracellular)
   Genes: AHA_RS15175 [AHA_2999]
   KEGG R07415

19. R07417, EC 1.2.1.-
   H(+) + H(+) + NADH(2-) + 4-(L-gamma-glutamylamino)butanoate ⇌ gamma-glutamyl-gamma-aminobutyraldehyde + H2O + NAD(+)  (intracellular)
   Genes: AHA_RS01200 [AHA_0243]
   KEGG R07417

20. R07418, EC 1.2.1.-
   2 H(+) + 4-(L-gamma-glutamylamino)butanoate + NADPH ⇌ gamma-glutamyl-gamma-aminobutyraldehyde + H2O + NADP(+)  (intracellular)
   Genes: AHA_RS01200 [AHA_0243]
   KEGG R07418

21. L-Proline:NADP+ 5-oxidoreductase, EC 1.5.1.2
   2 H(+) + (S)-1-pyrroline-5-carboxylate + NADPH ⇌ L-proline + NADP(+)  (intracellular)
   Genes: proC [AHA_3663] or putA [AHA_0776]
   KEGG R01251

22. trans-4-Hydroxy-L-proline:NADP+ 5-oxidoreductase, EC 1.5.1.12, 1.5.1.2
   H(+) + H(+) + NADPH + 1-pyrroline-3-hydroxy-5-carboxylate ⇌ NADP(+) + trans-4-hydroxy-L-proline zwitterion  (intracellular)
   Genes: proC [AHA_3663]
   KEGG R03293

23. trans-4-Hydroxy-L-proline:NAD+ 5-oxidoreductase, EC 1.5.1.12, 1.5.1.2
   H(+) + H(+) + NADH(2-) + 1-pyrroline-3-hydroxy-5-carboxylate ⇌ NAD(+) + trans-4-hydroxy-L-proline zwitterion  (intracellular)
   Genes: proC [AHA_3663]
   KEGG R03291

24. trans-4-Hydroxy-L-proline:(acceptor) oxidoreductase, EC 1.5.-.-, 1.5.1.12, 1.5.99.8
   H(+) + FADH2 + 1-pyrroline-3-hydroxy-5-carboxylate ⇌ trans-4-hydroxy-L-proline zwitterion + FAD  (intracellular)
   Genes: proC [AHA_3663]
   KEGG R03295

25. L-Proline:NAD+ 5-oxidoreductase, EC 1.5.1.2, 1.5.99.8
   H(+) + H(+) + NADH(2-) + (S)-1-pyrroline-5-carboxylate ⇌ L-proline + NAD(+)  (intracellular)
   Genes: proC [AHA_3663] or putA [AHA_0776]
   KEGG R01248

26. L-1-Pyrroline-3-hydroxy-5-carboxylate:NAD+ oxidoreductase, EC 1.5.1.-, 1.5.1.12
   2 H2O + NAD(+) + 1-pyrroline-3-hydroxy-5-carboxylate ⇌ H(+) + NADH(2-) + 4-hydroxy-L-glutamate(1-)  (intracellular)
   Genes: putA [AHA_0776]
   KEGG R04444

27. L-1-Pyrroline-3-hydroxy-5-carboxylate:NADP+ oxidoreductase, EC 1.5.1.12
   2 H2O + NADP(+) + 1-pyrroline-3-hydroxy-5-carboxylate ⇌ H(+) + 4-hydroxy-L-glutamate(1-) + NADPH  (intracellular)
   Genes: putA [AHA_0776]
   KEGG R04445

28. L-erythro-4-Hydroxyglutamate:NAD+ oxidoreductase, EC 1.5.1.12, 1.5.99.8
   H2O + L-4-hydroxyglutamate semialdehyde + NAD(+) ⇌ 2 H(+) + NADH(2-) + 4-hydroxy-L-glutamate(1-)  (intracellular)
   Genes: putA [AHA_0776]
   KEGG R05051

29. L-erythro-4-hydroxyglutamate:2-oxoglutarate aminotransferase, EC 2.6.1.1, 2.6.1.23
   2-oxoglutarate + 4-hydroxy-L-glutamate(1-) ⇌ L-glutamate + D-4-hydroxy-2-oxoglutarate  (intracellular)
   Genes: AHA_RS14070 [AHA_2783]
   KEGG R05052

30. D-4-Hydroxy-2-oxoglutarate glyoxylate-lyase, EC 4.1.1.3, 4.1.2.14, 4.1.3.16
   pyruvate + glyoxylate ⇌ D-4-hydroxy-2-oxoglutarate  (intracellular)
   Genes: AHA_RS01430 [AHA_0289]
   KEGG R00471

31. D-Aspartate:2-oxoglutarate aminotransferase, EC 2.6.1.21
   4-hydroxy-L-glutamate(1-) + oxaloacetate ⇌ D-4-hydroxy-2-oxoglutarate + D-aspartate(1-)  (intracellular)
   Genes: AHA_RS14070 [AHA_2783]
   KEGG R05053

32. N-succinyl-L-glutamate amidohydrolase, EC 3.5.1.96
   succinate(2-) + L-glutamate ⇌ N-(3-carboxylatopropanoyl)-L-glutamate(3-) + H2O  (intracellular)
   Genes: astE [AHA_2868]
   KEGG R00411

33. N-succinyl-L-glutamate 5-semialdehyde:NAD+ oxidoreductase, EC 1.2.1.71
   2 H(+) + NADH(2-) + N-(3-carboxylatopropanoyl)-L-glutamate(3-) ⇌ N-succinyl-L-glutamic 5-semialdehyde(2-) + H2O + NAD(+)  (intracellular)
   Genes: astD [AHA_3178]
   KEGG R05049

34. L-Glutamate 5-semialdehyde:NAD+ oxidoreductase, EC 1.5.1.12
   H2O + L-glutamic 5-semialdehyde zwitterion + NAD(+) ⇌ 2 H(+) + NADH(2-) + L-glutamate  (intracellular)
   Genes: putA [AHA_0776]
   KEGG R00245

35. ATP:L-glutamate 5-phosphotransferase, EC 2.7.2.11
   ATP + L-glutamate ⇌ L-gamma-glutamyl phosphate(2-) + ADP  (intracellular)
   Genes: proB [AHA_3421]
   KEGG R00239

36. L-glutamate-5-semialdehyde:NADP+ 5-oxidoreductase (phosphorylating), EC 1.2.1.41
   H(+) + L-gamma-glutamyl phosphate(2-) + NADPH ⇌ L-glutamic 5-semialdehyde zwitterion + NADP(+) + phosphate  (intracellular)
   Genes: AHA_RS17310 [AHA_3420]
   KEGG R03313

37. 4-Aminobutyraldehyde:NAD+ oxidoreductase, EC 1.2.1.3
   H2O + 4-ammoniobutanal + NADP(+) ⇌ 2 H(+) + 4-aminobutanoate + NADPH  (intracellular)
   Genes: exaC [AHA_1248]
   KEGG R01986

38. 4-aminobutanal:NAD+ 1-oxidoreductase, EC 1.2.1.-, 1.2.1.19, 1.2.1.3
   H2O + 4-ammoniobutanal + NAD(+) ⇌ 2 H(+) + NADH(2-) + 4-aminobutanoate  (intracellular)
   Genes: AHA_RS19290 [AHA_3818] or exaC [AHA_1248]
   KEGG R02549

39. N4-Acetylaminobutanal:NAD+ oxidoreductase, EC 1.2.1.3
   2 H(+) + NADH(2-) + 4-acetamidobutanoate ⇌ 4-acetamidobutanal + H2O + NAD(+)  (intracellular)
   Genes: exaC [AHA_1248]
   KEGG R05050

40. L-Arginine,NADPH:oxygen oxidoreductase (nitric-oxide-forming), EC 1.14.13.165, 1.14.13.39
   4 H2O + 2 L-citrulline zwitterion + 2 nitric oxide + 3 NADP(+) ⇌ H(+) + 4 dioxygen + 3 NADPH + 2 L-argininium(1+)  (intracellular)
   Genes: arcA [AHA_4093]
   KEGG R00557

41. 2-(Nomega-L-arginino)succinate arginine-lyase (fumarate-forming), EC 4.3.2.1
   L-argininium(1+) + fumarate(2-) ⇌ (N(omega)-L-arginino)succinate(1-)  (intracellular)
   Genes: argH [AHA_0597]
   KEGG R01086

42. L-Citrulline:L-aspartate ligase (AMP-forming), EC 6.3.4.5
   H(+) + diphosphate(3-) + AMP + (N(omega)-L-arginino)succinate(1-) ⇌ L-citrulline zwitterion + ATP + L-aspartate(1-)  (intracellular)
   Genes: AHA_RS02990 [AHA_0596]
   KEGG R01954

43. Carbamoyl-phosphate:L-ornithine carbamoyltransferase, EC 2.1.3.3
   H(+) + L-citrulline zwitterion + phosphate ⇌ L-ornithinium(1+) + carbamoyl phosphate(2-)  (intracellular)
   Genes: AHA_RS02985 [AHA_0595] or argF [AHA_4091]
   KEGG R01398

44. N2-Acetyl-L-ornithine amidohydrolase, EC 3.5.1.14, 3.5.1.16
   H2O + N(2)-acetyl-L-ornithine zwitterion ⇌ L-ornithinium(1+) + acetate  (intracellular)
   Genes: argE [AHA_0592]
   KEGG R00669

45. N2-Acetyl-L-ornithine:L-glutamate N-acetyltransferase, EC 2.3.1.35
   L-ornithinium(1+) + N-acetyl-L-glutamate(2-) ⇌ N(2)-acetyl-L-ornithine zwitterion + L-glutamate  (intracellular)
   Genes: argE [AHA_0592]
   KEGG R02282

46. N-acetyl-L-citrulline amidohydrolase, EC 3.5.1.16, 3.5.1.-
   H2O + N-acetyl-L-citrullinate ⇌ L-citrulline zwitterion + acetate  (intracellular)
   Genes: argE [AHA_0592]
   KEGG R09107

47. N-Acetylputrescine acetylhydrolase, EC 3.5.1.62
   putrescine + acetate ⇌ N-acetylputrescinium + H2O  (intracellular)
   Genes: speG [AHA_2716]
   KEGG R01156

48. L-Arginine iminohydrolase, EC 3.5.3.15, 3.5.3.6
   H2O + L-argininium(1+) ⇌ NH4(+) + L-citrulline zwitterion  (intracellular)
   Genes: arcA [AHA_4093]
   KEGG R00552

49. Creatinine iminohydrolase, EC 3.5.4.1, 3.5.4.21
   H(+) + creatinine + H2O ⇌ NH4(+) + N-methylhydantoin  (intracellular)
   Genes: AHA_RS00405 [AHA_0082]
   KEGG R02922

50. succinyl-CoA:L-arginine N2-succinyltransferase, EC 2.3.1.109
   H(+) + CoA + N(2)-(3-carboxylatopropionyl)-L-arginine(1-) ⇌ L-argininium(1+) + succinyl-CoA(5-)  (intracellular)
   Genes: astA [AHA_3179]
   KEGG R00832

51. spermidine:(acceptor) oxidoreductase, EC 1.5.3.14, 1.5.99.6
   hydrogen peroxide + propane-1,3-diamine + 4-ammoniobutanal ⇌ spermidine(3+) + H2O + dioxygen  (intracellular)
   Genes: AHA_RS14905 [AHA_2947]
   KEGG R01914

52. Spermidine:(acceptor) oxidoreductase, EC 1.5.99.6
   AH2 + propane-1,3-diamine + 4-ammoniobutanal ⇌ spermidine(3+) + H2O + an oxidized electron acceptor  (intracellular)
   Genes: AHA_RS14905 [AHA_2947]
   KEGG R01915

53. L-proline:(acceptor) oxidoreductase, EC 1.5.99.8
   H(+) + AH2 + (S)-1-pyrroline-5-carboxylate ⇌ L-proline + an oxidized electron acceptor  (intracellular)
   Genes: putA [AHA_0776] or proC [AHA_3663]
   KEGG R01253

54. R00135, EC 3.4.11.5
   H2O + a peptide ⇌ L-proline + a peptide  (intracellular)
   Genes: AHA_RS12055 [AHA_2386] or AHA_RS17565 [AHA_3475]
   KEGG R00135

55. putrescine:pyruvate aminotransferase, EC 2.6.1.-
   putrescine + pyruvate ⇌ L-alanine zwitterion + 4-ammoniobutanal  (intracellular)
   Genes: AHA_RS20905 [AHA_4139]
   KEGG R08714

56. ATP:N-acetyl-L-glutamate 5-phosphotransferase, EC 2.7.2.8
   ATP + N-acetyl-L-glutamate(2-) ⇌ N-acetyl-L-gamma-glutamyl phosphate(3-) + ADP  (intracellular)
   Genes: argB [AHA_0594]
   KEGG R02649

Genes: arcC, AHA_RS02990, argH, AHA_RS11565, gdhA, gltB, AHA_RS13675, AHA_RS14070, glnA, AHA_RS20910, glsB, putA, AHA_RS02985, argF, argA, argB, argC, AHA_RS16095, argE, proC, AHA_RS12055, AHA_RS17565, AHA_RS01430, AHA_RS03725, speA, aguA, AHA_RS20220, astA, astB, astD, astE, AHA_RS06395, proB, AHA_RS17310, AHA_RS15175, AHA_RS01200, AHA_RS20905, AHA_RS19290, exaC, speG, arcA, AHA_RS14905, AHA_RS00405

Subsystem: Arginine and proline metabolism